A KEGG organism pathway
Organism: Synechococcus sp. RCC307 (Prokaryotes > Bacteria > Cyanobacteriota > Synechococcus)
Projected from a reference pathway through KEGG orthologs, so not all of it need apply to this organism.

Genes:
- RNA_8: 16S ribosomal RNA [K01977]
- RNA_11: 23S ribosomal RNA [K01980]
- RNA_12: 5S ribosomal RNA [K01985]
- rpsA (SynRCC307_0415): 30S ribosomal protein S1 [K02945]
- rpsA (SynRCC307_1588): 30S ribosomal protein S1 [K02945]
- rpsB (SynRCC307_1274): 30S ribosomal protein S2 [K02967]
- rpsC (SynRCC307_2122): 30S ribosomal protein S3 [K02982]
- rpsD (SynRCC307_0621): 30S ribosomal protein S4 [K02986]
- rpsE (SynRCC307_2132): 30S ribosomal protein S5 [K02988]
- rpsF (SynRCC307_2520): 30S ribosomal protein S6 [K02990]
- rpsG (SynRCC307_2168): 30S ribosomal protein S7 [K02992]
- rpsH (SynRCC307_2129): 30S ribosomal protein S8 [K02994]
- rpsI (SynRCC307_2143): 30S ribosomal protein S9 [K02996]
- rpsJ (SynRCC307_2171): 30S ribosomal protein S10 [K02946]
- rpsK (SynRCC307_2138): 30S ribosomal protein S11 [K02948]
- rpsL (SynRCC307_2167): 30S ribosomal protein S12 [K02950]
- rpsM (SynRCC307_2137): 30S ribosomal protein S13 [K02952]
- rpsN (SynRCC307_0545): 30S ribosomal protein S14 [K02954]
- rpsO (SynRCC307_1323): 30S ribosomal protein S15 [K02956]
- rpsP (SynRCC307_1709): 30S ribosomal protein S16 [K02959]
- rpsQ (SynRCC307_2125): 30S ribosomal protein S17 [K02961]
- rpsR (SynRCC307_1225): 30S ribosomal protein S18 [K02963]
- rpsS (SynRCC307_2120): 30S ribosomal protein S19 [K02965]
- rpsT (SynRCC307_1961): 30S ribosomal protein S20 [K02968]
- rpsU (SynRCC307_0352): 30S ribosomal protein S21 [K02970]
- SynRCC307_1863: Probable 30S ribosomal protein PSRP-3 (Ycf65-like protein) [K19032]
- rplA (SynRCC307_2357): 50S ribosomal protein L1 [K02863]
- rplB (SynRCC307_2119): 50S ribosomal protein L2 [K02886]
- rplC (SynRCC307_2116): 50S ribosomal protein L3 [K02906]
- rplD (SynRCC307_2117): 50S ribosomal protein L4 [K02926]
- rplE (SynRCC307_2128): 50S ribosomal protein L5 [K02931]
- rplF (SynRCC307_2130): 50S ribosomal protein L6 [K02933]
- rplI (SynRCC307_2396): 50S ribosomal protein L9 [K02939]
- rplJ (SynRCC307_2356): 50S ribosomal protein L10 [K02864]
- rplK (SynRCC307_2358): 50S ribosomal protein L11 [K02867]
- rplL (SynRCC307_2355): 50S ribosomal protein L7/L12 [K02935]
- rplM (SynRCC307_2142): 50S ribosomal protein L13 [K02871]
- rplN (SynRCC307_2126): 50S ribosomal protein L14 [K02874]
- rplO (SynRCC307_2133): 50S ribosomal protein L15 [K02876]
- rplP (SynRCC307_2123): 50S ribosomal protein L16 [K02878]
- rplQ (SynRCC307_2140): 50S ribosomal protein L17 [K02879]
- rplR (SynRCC307_2131): 50S ribosomal protein L18 [K02881]
- rplS (SynRCC307_1664): 50S ribosomal protein L19 [K02884]
- rplT (SynRCC307_0059): 50S ribosomal protein L20 [K02887]
- rplU (SynRCC307_1827): 50S ribosomal protein L21 [K02888]
- rplV (SynRCC307_2121): 50S ribosomal protein L22 [K02890]
- rplW (SynRCC307_2118): 50S ribosomal protein L23 [K02892]
- rplX (SynRCC307_2127): 50S ribosomal protein L24 [K02895]
- rpmA (SynRCC307_1828): 50S ribosomal protein L27 [K02899]
- rpmB (SynRCC307_1383): 50S ribosomal protein L28 [K02902]
- rpsQ (SynRCC307_2124): 50S ribosomal protein L29 [K02904]
- rpmE (SynRCC307_2144): 50S ribosomal protein L31 [K02909]
- rpmF (SynRCC307_1488): 50S ribosomal protein L32 [K02911]
- rpmG (SynRCC307_1224): 50S ribosomal protein L33 [K02913]
- rpmH (SynRCC307_0640): 50S ribosomal protein L34 [K02914]
- rpmI (SynRCC307_0060): 50S ribosomal protein L35 [K02916]
- rpmJ (SynRCC307_2136): 50S ribosomal protein L36 [K02919]

The pathway described above: Ribosome - Synechococcus sp. RCC307
KEGG pathway syr03010
Class: Genetic Information Processing > Translation
